# Cardiolipin Biosynthesis CL(i-13:0/a-21:0/i-20:0/i-24:0) (SMP0056503, PW057421)

Organism: Homo sapiens
Category: Disease

## Summary
Cardiolipin (CL) is an important component of the inner mitochondrial membrane where it constitutes about 20% of the total lipid composition. It is essential for the optimal function of numerous enzymes that are involved in mitochondrial energy metabolism. (Wikipedia) Cardiolipin biosynthesis occurs mainly in the mitochondria, but there also exists an alternative synthesis route for CDP-diacylglycerol that takes place in the endoplasmic reticulum. This second route may supplement this pathway. All membrane-localized enzymes are coloured dark green in the image. First, dihydroxyacetone phosphate (or glycerone phosphate) from glycolysis is used by the cytosolic enzyme glycerol-3-phosphate dehydrogenase [NAD(+)] to synthesize sn-glycerol 3-phosphate. Second, the mitochondrial outer membrane enzyme glycerol-3-phosphate acyltransferase esterifies an acyl-group to the sn-1 position of sn-glycerol 3-phosphate to form 1-acyl-sn-glycerol 3-phosphate (lysophosphatidic acid or LPA). Third, the enzyme 1-acyl-sn-glycerol-3-phosphate acyltransferase converts LPA into phosphatidic acid (PA or 1,2-diacyl-sn-glycerol 3-phosphate) by esterifying an acyl-group to the sn-2 position of the glycerol backbone. PA is then transferred to the inner mitochondrial membrane to continue cardiolipin synthesis. Fourth, magnesium-dependent phosphatidate cytidylyltransferase catalyzes the conversion of PA into CDP-diacylglycerol. Fifth, CDP-diacylglycerol--glycerol-3-phosphate 3-phosphatidyltransferase synthesizes phosphatidylglycerophosphate (PGP). Sixth, phosphatidylglycerophosphatase and protein-tyrosine phosphatase dephosphorylates PGP to form phosphatidylglycerol (PG). Last, cardiolipin synthase catalyzes the synthesis of cardiolipin by transferring a phosphatidyl group from a second CDP-diacylglycerol to PG. It requires a divalent metal cation cofactor. Newly synthesized cardiolipins undergo remodeling, a process carried out by the enzyme tafazzin. A mutated tafazzin gene disrupts this post-synthetic remodeling and causes Barth syndrome (BTHS), an X-linked human disease (PMID: 16973164). BTHS patients seem to lack acyl specificity and consequently, many potential cardiolipin species can exist (PMID: 16226238).

## Reactions and transport
1. NADH + Dihydroxyacetone phosphate + Hydrogen Ion => NAD + Glycerol 3-phosphate; enzyme: Glycerol-3-phosphate dehydrogenase [NAD(+)], cytoplasmic (GPD1)
2. Isotridecanoyl-CoA + Glycerol 3-phosphate => Coenzyme A + LPA(i-13:0/0:0); enzyme: Glycerol-3-phosphate acyltransferase 1, mitochondrial (GPAM)
3. LPA(i-13:0/0:0) + Anteisoheneicosanoyl-CoA => Coenzyme A + PA(i-13:0/a-21:0); enzyme: 1-acyl-sn-glycerol-3-phosphate acyltransferase epsilon (AGPAT5)
4. Cytidine triphosphate + PA(i-13:0/a-21:0) => Pyrophosphate + CDP-DG(i-13:0/a-21:0); enzyme: Phosphatidate cytidylyltransferase 2 (CDS2); EC 2.7.7.41
5. CDP-DG(i-13:0/a-21:0) + Glycerol 3-phosphate => Cytidine monophosphate + PGP(i-13:0/a-21:0); enzyme: CDP-diacylglycerol--glycerol-3-phosphate 3-phosphatidyltransferase, mitochondrial (PGS1); EC 2.7.8.5
6. PGP(i-13:0/a-21:0) + Water => PG(i-13:0/a-21:0) + Phosphate; enzyme: Phosphatidylglycerophosphatase and protein-tyrosine phosphatase 1 (PTPMT1)
7. CDP-DG(i-20:0/i-24:0) + PG(i-13:0/a-21:0) => Cytidine monophosphate + CL(i-13:0/a-21:0/i-20:0/i-24:0); enzyme: Cardiolipin synthase (CRLS1)

## Linked pathways
Glycolysis via Dihydroxyacetone phosphate

## Proteins
Phosphatidate cytidylyltransferase 2 (CDS2, O95674); Cardiolipin synthase (CRLS1, Q9UJA2); CDP-diacylglycerol--glycerol-3-phosphate 3-phosphatidyltransferase, mitochondrial (PGS1, Q32NB8); Glycerol-3-phosphate acyltransferase 1, mitochondrial (GPAM, Q9HCL2); Glycerol-3-phosphate dehydrogenase [NAD(+)], cytoplasmic (GPD1, P21695); Phosphatidylglycerophosphatase and protein-tyrosine phosphatase 1 (PTPMT1, Q8WUK0); 1-acyl-sn-glycerol-3-phosphate acyltransferase epsilon (AGPAT5, Q9NUQ2)

## Metabolites
Anteisoheneicosanoyl-CoA; CDP-DG(i-13:0/a-21:0); CDP-DG(i-20:0/i-24:0); CL(i-13:0/a-21:0/i-20:0/i-24:0); Coenzyme A; Cytidine monophosphate; Cytidine triphosphate; Dihydroxyacetone phosphate; Glycerol 3-phosphate; Hydrogen Ion; Isotridecanoyl-CoA; LPA(i-13:0/0:0); NAD; NADH; PA(i-13:0/a-21:0); PG(i-13:0/a-21:0); PGP(i-13:0/a-21:0); Phosphate; Pyrophosphate; Water

## References
PMID 16678169, PMID 21173190, PMID 22409430, PMID 18238778, PMID 16460752, PMID 24549054, PMID 7772607, PMID 14702039, PMID 17974005